Organism: Homo sapiens
Category: Metabolite Pathway / Metabolic

Reactions:
1. NADH + Dihydroxyacetone phosphate + Hydrogen Ion => NAD + Glycerol 3-phosphate; catalyst: Glycerol-3-phosphate dehydrogenase [NAD(+)], cytoplasmic (GPD1)
2. Pentadecanoyl-CoA + Glycerol 3-phosphate => Coenzyme A + LPA(15:0/0:0); catalyst: Glycerol-3-phosphate acyltransferase 1, mitochondrial (GPAM)
3. Docosanoyl-CoA + LPA(15:0/0:0) => Coenzyme A + PA(15:0/22:0); catalyst: 1-acyl-sn-glycerol-3-phosphate acyltransferase alpha (AGPAT1)
4. PA(15:0/22:0) + Water => DG(15:0/22:0/0:0) + Phosphate; catalyst: Phosphatidate phosphatase LPIN1 (LPIN1)
5. Eicosanoyl-CoA + DG(15:0/22:0/0:0) => Coenzyme A + TG(15:0/22:0/20:0); catalyst: Diacylglycerol O-acyltransferase 1 (DGAT1)

Linked pathways:
Glycolysis via Dihydroxyacetone phosphate

Proteins:
Glycerol-3-phosphate acyltransferase 1, mitochondrial (GPAM, Q9HCL2); Glycerol-3-phosphate dehydrogenase [NAD(+)], cytoplasmic (GPD1, P21695); 1-acyl-sn-glycerol-3-phosphate acyltransferase alpha (AGPAT1, Q99943); Diacylglycerol O-acyltransferase 1 (DGAT1, O75907); Phosphatidate phosphatase LPIN1 (LPIN1, Q14693)

Metabolites:
Coenzyme A; DG(15:0/22:0/0:0); Dihydroxyacetone phosphate; Docosanoyl-CoA; Eicosanoyl-CoA; Glycerol 3-phosphate; Hydrogen Ion; LPA(15:0/0:0); NAD; NADH; PA(15:0/22:0); Pentadecanoyl-CoA; Phosphate; TG(15:0/22:0/20:0); Water

Description:
A triglyceride (TG, triacylglycerol, TAG, or triacylglyceride) is an ester derived from glycerol and three fatty acids. Triglycerides are the main constituents of body fat in humans and other animals, as well as vegetable fat. They are also present in the blood to enable the bidirectional transference of adipose fat and blood glucose from the liver, and are a major component of human skin oils. (Wikipedia) De novo biosynthesis of triglycerides is also known as the phosphatidic acid pathway, and it is mainly associated with the liver and adipose tissue. All membrane-localized enzymes are coloured dark green in the image. First, dihydroxyacetone phosphate (or glycerone phosphate) from glycolysis is used by the cytosolic enzyme glycerol-3-phosphate dehydrogenase [NAD(+)] to synthesize sn-glycerol 3-phosphate. Second, the mitochondrial outer membrane enzyme glycerol-3-phosphate acyltransferase esterifies an acyl-group to the sn-1 position of sn-glycerol 3-phosphate to form 1-acyl-sn-glycerol 3-phosphate (lysophosphatidic acid or LPA). The next three steps are localized to the endoplasmic reticulum membrane. The enzyme 1-acyl-sn-glycerol-3-phosphate acyltransferase converts LPA into phosphatidic acid (1,2-diacyl-sn-glycerol 3-phosphate) by esterifying an acyl-group to the sn-2 position of the glycerol backbone. Next, magnesium-dependent phosphatidate phosphatase catalyzes the conversion of phosphatidic acid into diacylglycerol. Last, the enzyme diacylglycerol O-acyltransferase synthesizes triacylglycerol from diacylglycerol and a fatty acyl-CoA.

References:
PMID 18238778, PMID 21873652, PMID 16214399, PMID 8944226, PMID 24549054, PMID 7772607, PMID 14702039, PMID 17974005

Pathway: De Novo Triacylglycerol Biosynthesis TG(15:0/22:0/20:0) (SMP0017052, PW017927)